ModelinRefCondition_dgdg181_9_c (bgoli/cbmpy-dev): Histidine metabolism
Organism: an organism or community that the file does not name
10 reactions.
The model file names no subsystems; reactions are grouped by the subsystem or pathway that their identifiers have in BiGG, VMH, KEGG or MetaCyc, so a group may be only a fragment of its pathway.

1. Imidazole acetaldeyde dehydrogenase (IMACTD), EC 1.2.1.3
   NAD+ + H2O + Imidazole-4-acetaldehyde -> 2 H+ + NADH + Imidazole-4-acetate  (cytosol)

2. phosphoribosylpyrophosphate synthetase (PRPPS), EC 2.7.6.1
   ATP + alpha-D-Ribose 5-phosphate <-> H+ + AMP + 5-Phospho-alpha-D-ribose 1-diphosphate  (cytosol)

3. ATP phosphoribosyltransferase (ATPPRT), EC 2.4.2.17
   ATP + 5-Phospho-alpha-D-ribose 1-diphosphate -> Diphosphate + 1-(5-Phosphoribosyl)-ATP  (cytosol)

4. phosphoribosyl-ATP pyrophosphatase (PRATPP), EC 3.6.1.31
   H2O + 1-(5-Phosphoribosyl)-ATP -> H+ + Diphosphate + 1-(5-Phosphoribosyl)-AMP  (cytosol)

5. phosphoribosyl-AMP cyclohydrolase (PRAMPC), EC 3.5.4.19
   H2O + 1-(5-Phosphoribosyl)-AMP -> 1-(5-Phosphoribosyl)-5-[(5-phosphoribosylamino)methylideneamino]imidazole-4-carboxamide  (cytosol)

6. Imidazole-glycerol-3-phosphate synthase (IG3PS), EC 2.4.2.-, 4.1.3.-, 4.3.2.
   L-Glutamine + 5-[(5-phospho-1-deoxyribulos-1-ylamino)methylideneamino]-1-(5-phosphoribosyl)imidazole-4-carboxamide -> H+ + L-Glutamate + 5-Amino-1-(5-Phospho-D-ribosyl)imidazole-4-carboxamide + D-erythro-1-(Imidazol-4-yl)glycerol 3-phosphate  (cytosol)

7. imidazoleglycerol-phosphate dehydratase (IGPDH), EC 4.2.1.19
   D-erythro-1-(Imidazol-4-yl)glycerol 3-phosphate -> H2O + 3-(Imidazol-4-yl)-2-oxopropyl phosphate  (cytosol)

8. histidinol-phosphate transaminase (HSTPT), EC 2.6.1.9
   L-Glutamate + 3-(Imidazol-4-yl)-2-oxopropyl phosphate -> 2-Oxoglutarate + L-Histidinol phosphate  (cytosol)

9. histidinol-phosphatase (HISTP), EC 3.1.3.15
   H2O + L-Histidinol phosphate -> Phosphate + L-Histidinol  (cytosol)

10. histidinol dehydrogenase (HISTD), EC 1.1.1.23
   2 NAD+ + H2O + L-Histidinol -> 3 H+ + 2 NADH + L-Histidine  (cytosol)